A KEGG organism pathway
Organism: Lacinutrix sp. Bg11-31 (Prokaryotes > Bacteria > Bacteroidota > Lacinutrix)
Projected from a reference pathway through KEGG orthologs, so not all of it need apply to this organism.

Reactions
* 2-Hydroxymuconate semialdehyde => 2-Hydroxymuconate. 2-Hydroxymuconate semialdehyde + NAD+ + H2O <=> 2-Hydroxymuconate + NADH + H+ (R02762, EC 1.2.1.85). Catalysed by aminomuconate-semialdehyde/2-hydroxymuconate-6-semialdehyde dehydrogenase: CW733_09595.
* 2-Hydroxy-5-methyl-cis,cis-muconic semialdehyde => 2-Hydroxy-5-methyl-cis,cis-muconate. 2-Hydroxy-5-methyl-cis,cis-muconic semialdehyde + NAD+ + H2O <=> 2-Hydroxy-5-methyl-cis,cis-muconate + NADH + H+ (R05353, EC 1.2.1.85). Catalysed by aminomuconate-semialdehyde/2-hydroxymuconate-6-semialdehyde dehydrogenase: CW733_09595.
* 5-Carboxymethyl-2-hydroxymuconate <=> 5-Carboxy-2-oxohept-3-enedioate (R04379, EC 5.3.3.10). Catalysed by 5-carboxymethyl-2-hydroxymuconate isomerase: CW733_12105.

This pathway is Degradation of aromatic compounds - Lacinutrix sp. Bg11-31.
KEGG pathway laci01220
Class: Pathway map
